Glycolysis / Gluconeogenesis in Uncultured methanogenic archaeon RC-I
Subsystem of Path2Models BMID000000140706, a genome-scale metabolic model of Uncultured methanogenic archaeon RC-I. It holds 26 reactions and 72 genes.
The model assigns no subsystems; reactions are grouped by the KEGG pathway of their KEGG reaction, so a group may be only a fragment of its pathway. Arrows are two-way because the pipeline did not curate directions.

reaction | equation | compartment | EC | gene rule | PMID
D-fructose-1,6-bisphosphate D-glyceraldehyde-3-phosphate-lyase (glycerone-phosphate-forming) | D-fructofuranose 1,6-bisphosphate(4-) <=> D-glyceraldehyde 3-phosphate + glycerone phosphate | intracellular | 4.1.2.13 | RCI_RS07935 [RCIX1359] or RCI_RS10275 [RCIX768] or RCI_RS01840 [RRC153] or MetaCyc_GH5P_313_MONOMER or MetaCyc_MONOMERH5P_237 or MetaCyc_GH5P_1470_MONOMER or MetaCyc_GH5P_1902_MONOMER | -
D-glyceraldehyde-3-phosphate aldose-ketose-isomerase | glycerone phosphate <=> D-glyceraldehyde 3-phosphate | intracellular | 5.3.1.1 | tpiA [RCIX770] or MetaCyc_GH5P_1900_MONOMER | -
D-glyceraldehyde-3-phosphate:NAD+ oxidoreductase (phosphorylating) | H(+) + NADH(2-) + 3-phosphonato-D-glyceroyl phosphate(4-) <=> D-glyceraldehyde 3-phosphate + NAD(+) + phosphate | intracellular | 1.2.1.12, 1.2.1.13, 1.2.1.59 | RCI_RS11140 [RCIX551] | -
D-glyceraldehyde-3-phosphate:NADP+ oxidoreductase (phosphorylating) | H(+) + 3-phosphonato-D-glyceroyl phosphate(4-) + NADPH <=> NADP(+) + D-glyceraldehyde 3-phosphate + phosphate | intracellular | 1.2.1.13, 1.2.1.59 | RCI_RS11140 [RCIX551] or MetaCyc_GH5P_2064_MONOMER | -
D-glyceraldehyde-3-phosphate:ferredoxin oxidoreductase | 2 H(+) + 3-phospho-D-glycerate + 2 reduced ferredoxin <=> 2 oxidized ferredoxin + H2O + D-glyceraldehyde 3-phosphate | intracellular | 1.2.7.5, 1.2.7.6 | RCI_RS05195 [RCIX2090] or RCI_RS01510 [RRC230] | -
D-glyceraldehyde 3-phosphate:NADP+ oxidoreductase | H2O + NADP(+) + D-glyceraldehyde 3-phosphate <=> 2 H(+) + 3-phospho-D-glycerate + NADPH | intracellular | 1.2.1.9 | RCI_RS05195 [RCIX2090] or RCI_RS01510 [RRC230] | -
2-Phospho-D-glycerate 2,3-phosphomutase | 3-phospho-D-glycerate <=> 2-phospho-D-glycerate | intracellular | 5.4.2.1, 5.4.2.4 | RCI_RS04980 [RCIX2144] or RCI_RS09985 [RCIX838] or MetaCyc_GH5P_424_MONOMER or MetaCyc_GH5P_867_MONOMER or MetaCyc_GH5P_1852_MONOMER | -
2-phospho-D-glycerate hydro-lyase (phosphoenolpyruvate-forming) | H2O + phosphoenolpyruvate <=> 2-phospho-D-glycerate | intracellular | 4.2.1.11 | eno [LRC402] or MetaCyc_GH5P_2559_MONOMER | -
ATP:3-phospho-D-glycerate 1-phosphotransferase | 3-phosphonato-D-glyceroyl phosphate(4-) + ADP <=> 3-phospho-D-glycerate + ATP | intracellular | 2.7.2.3 | RCI_RS06380 [RCIX1778] or RCI_RS00270 [RRC531] or MetaCyc_GH5P_20_MONOMER or MetaCyc_GH5P_1146_MONOMER | -
pyruvate:ferredoxin 2-oxidoreductase (CoA-acetylating) | H(+) + CO(2) + reduced ferredoxin + acetyl-CoA(4-) <=> CoA + oxidized ferredoxin + pyruvate | intracellular | 1.2.7.-, 1.2.7.1 | RCI_RS11370 [RCIX486] or RCI_RS11365 [RCIX488] or RCI_RS11360 [RCIX489] or porB [RCIX490] or RCI_RS02020 [RRC106] or RCI_RS02015 [RRC107] or RCI_RS02010 [RRC109] or RCI_RS02005 [RRC110] or RCI_RS12990 [RCIX79] or RCI_RS01960 [RRC122] or RCI_RS01955 [RRC124] or RCI_RS01950 [RRC126] or pdhA [RRC128] or MetaCyc_GH5P_343_MONOMER or MetaCyc_GH5P_344_MONOMER or MetaCyc_GH5P_345_MONOMER or MetaCyc_GH5P_346_MONOMER or MetaCyc_GH5P_2107_MONOMER or MetaCyc_GH5P_2108_MONOMER or MetaCyc_GH5P_2109_MONOMER or MetaCyc_GH5P_2110_MONOMER | -
pyruvate:thiamin diphosphate acetaldehydetransferase (decarboxylating) | H(+) + H(+) + pyruvate + Thiamine diphosphate <=> CO(2) + 2-Hydroxyethyl-ThPP | intracellular | 1.2.4.1, 2.2.1.6, 4.1.1.1 | RCI_RS07410 [RCIX1497] or RCI_RS01950 [RRC126] or pdhA [RRC128] or ilvN [LRC533] or ilvB [LRC534] or RCI_RS12990 [RCIX79] or RCI_RS01960 [RRC122] or RCI_RS01955 [RRC124] or RCI_RS11370 [RCIX486] or RCI_RS11365 [RCIX488] or RCI_RS11360 [RCIX489] or porB [RCIX490] or RCI_RS02020 [RRC106] or RCI_RS02015 [RRC107] or RCI_RS02010 [RRC109] or RCI_RS02005 [RRC110] or MetaCyc_GH5P_331_MONOMER or MetaCyc_GH5P_332_MONOMER | -
R00755 | H(+) + acetaldehyde + Thiamine diphosphate <=> 2-Hydroxyethyl-ThPP | intracellular | 4.1.1.1 | RCI_RS07410 [RCIX1497] | -
R03270 | H(+) + [Dihydrolipoyllysine-residue acetyltransferase] S-acetyldihydrolipoyllysine + Thiamine diphosphate <=> 2-Hydroxyethyl-ThPP + Enzyme N6-(lipoyl)lysine | intracellular | 1.2.4.1 | RCI_RS01950 [RRC126] or pdhA [RRC128] or RCI_RS07410 [RCIX1497] or RCI_RS12990 [RCIX79] or RCI_RS01960 [RRC122] or RCI_RS01955 [RRC124] or RCI_RS11370 [RCIX486] or RCI_RS11365 [RCIX488] or RCI_RS11360 [RCIX489] or porB [RCIX490] or RCI_RS02020 [RRC106] or RCI_RS02015 [RRC107] or RCI_RS02010 [RRC109] or RCI_RS02005 [RRC110] | -
enzyme N6-(dihydrolipoyl)lysine:NAD+ oxidoreductase | H(+) + NADH(2-) + Enzyme N6-(lipoyl)lysine <=> dihydrolipoylprotein + NAD(+) | intracellular | 1.8.1.4 | RCI_RS12990 [RCIX79] or RCI_RS01960 [RRC122] or RCI_RS07410 [RCIX1497] or RCI_RS01955 [RRC124] or RCI_RS01950 [RRC126] or pdhA [RRC128] or RCI_RS11370 [RCIX486] or RCI_RS11365 [RCIX488] or RCI_RS11360 [RCIX489] or porB [RCIX490] or RCI_RS02020 [RRC106] or RCI_RS02015 [RRC107] or RCI_RS02010 [RRC109] or RCI_RS02005 [RRC110] | -
acetyl-CoA:enzyme N6-(dihydrolipoyl)lysine S-acetyltransferase | dihydrolipoylprotein + acetyl-CoA(4-) <=> CoA + [Dihydrolipoyllysine-residue acetyltransferase] S-acetyldihydrolipoyllysine | intracellular | 2.3.1.12 | RCI_RS01955 [RRC124] or RCI_RS07410 [RCIX1497] or RCI_RS12990 [RCIX79] or RCI_RS01960 [RRC122] or RCI_RS01950 [RRC126] or pdhA [RRC128] or RCI_RS11370 [RCIX486] or RCI_RS11365 [RCIX488] or RCI_RS11360 [RCIX489] or porB [RCIX490] or RCI_RS02020 [RRC106] or RCI_RS02015 [RRC107] or RCI_RS02010 [RRC109] or RCI_RS02005 [RRC110] | -
ATP:pyruvate 2-O-phosphotransferase | pyruvate + ATP <=> H(+) + ADP + phosphoenolpyruvate | intracellular | 2.7.1.40 | pyk [LRC283] or ndk [LRC143] or RCI_RS08625 [RCIX1188] or ppsA [RCIX1540] or MetaCyc_GH5P_2655_MONOMER | -
ATP:D-fructose-6-phosphate 1-phosphotransferase | H(+) + D-fructofuranose 1,6-bisphosphate(4-) + ADP <=> ATP + beta-D-fructofuranose 6-phosphate(2-) | intracellular | 2.7.1.11 | RCI_RS07940 [RCIX1358] or RCI_RS00405 [RRC499] or MetaCyc_GH5P_43_MONOMER | -
alpha-D-Glucose 6-phosphate ketol-isomerase | beta-D-fructofuranose 6-phosphate(2-) <=> alpha-D-glucose 6-phosphate(2-) | intracellular | 5.3.1.9 | RCI_RS11975 [RCIX333] or MetaCyc_GH5P_2229_MONOMER | -
alpha-D-Glucose 1-phosphate 1,6-phosphomutase | alpha-D-glucose 6-phosphate(2-) <=> alpha-D-glucose 1-phosphate(2-) | intracellular | 5.4.2.10, 5.4.2.2, 5.4.2.5, 5.4.2.6, 5.4.2.8 | glmM [RCIX2409] or MetaCyc_GH5P_644_MONOMER or MetaCyc_GH5P_1409_MONOMER | -
alpha-D-Glucose 6-phosphate ketol-isomerase | alpha-D-glucose 6-phosphate(2-) <=> beta-D-glucose 6-phosphate(2-) | intracellular | 5.1.3.15, 5.3.1.9 | RCI_RS11975 [RCIX333] | -
D-glucose-6-phosphate aldose-ketose-isomerase | beta-D-fructofuranose 6-phosphate(2-) <=> beta-D-glucose 6-phosphate(2-) | intracellular | 5.3.1.9 | RCI_RS11975 [RCIX333] or MetaCyc_GH5P_2229_MONOMER | -
D-Fructose-1,6-bisphosphate 1-phosphohydrolase | H2O + D-fructofuranose 1,6-bisphosphate(4-) <=> beta-D-fructofuranose 6-phosphate(2-) + phosphate | intracellular | 3.1.3.11 | RCI_RS07940 [RCIX1358] or RCI_RS00405 [RRC499] | -
ADP:D-fructose-6-phosphate 1-phosphotransferase | H(+) + AMP + D-fructofuranose 1,6-bisphosphate(4-) <=> ADP + beta-D-fructofuranose 6-phosphate(2-) | intracellular | 2.7.1.146 | RCI_RS07940 [RCIX1358] or RCI_RS00405 [RRC499] | -
D-glucose 1-epimerase | beta-D-glucose <=> alpha-D-glucose | intracellular | 5.1.3.3 | - | -
Acetate:CoA ligase (ADP-forming) | CoA + acetate + ATP <=> acetyl-CoA(4-) + ADP + phosphate | intracellular | 6.2.1.13 | RCI_RS06405 [RCIX1773] or RCI_RS06400 [RCIX1774] or acsA [RCIX1692] or RCI_RS01605 [RRC211] or MetaCyc_GH5P_1150_MONOMER or MetaCyc_GH5P_1151_MONOMER or MetaCyc_GH5P_1856_MONOMER | -
Acetate:CoA ligase (AMP-forming) | diphosphate(3-) + AMP + acetyl-CoA(4-) <=> CoA + acetate + ATP | intracellular | 6.2.1.1 | acsA [RCIX1692] or RCI_RS01605 [RRC211] or RCI_RS06405 [RCIX1773] or RCI_RS06400 [RCIX1774] or MetaCyc_GH5P_270_MONOMER or MetaCyc_GH5P_1213_MONOMER | -